Path2Models BMID000000140864: Phosphonate and phosphinate metabolism
Organism: Methylobacterium populi (strain ATCC BAA-705 / NCIMB 13946 / BJ001)
3 reactions and 3 genes.
The model assigns no subsystems; reactions are grouped by the KEGG pathway of their KEGG reaction, so a group may be only a fragment of its pathway. Arrows are two-way because the pipeline did not curate directions.

reaction | equation | compartment | EC | gene rule | PMID
Phosphonoacetate phosphonohydrolase | H2O + hydrogen phosphonatoacetate(2-) <-> H(+) + acetate + phosphate | intracellular | 3.11.1.2 | MPOP_RS09730 | -
acetyl-CoA:demethylphosphinothricin N-acetyltransferase | H(+) + CoA + N-acetyl demethylphosphinothricin <-> acetyl-CoA(4-) + demethyl-phosphinothricin | intracellular | 2.3.1.- | MPOP_RS04665 | -
alpha-D-Ribose-1,2-cyclic-phosphate-5-phosphate + H2O <=> D-Ribose 1,5-bisphosphate | kegg_C20440 + H2O <-> alpha-D-ribose 1,5-bisphosphate | intracellular | 3.1.4.55 | MPOP_RS23215 | -